Lactobacillus salivarius str. Ren (Tjmoutinho/Lactobacillus): Atrazine degradation
Organism: Ligilactobacillus salivarius str. Ren
4 reactions and 3 genes.
The model file names no subsystems; reactions are grouped by the subsystem or pathway that their identifiers have in BiGG, VMH, KEGG or MetaCyc, so a group may be only a fragment of its pathway.

reaction | equation | compartment | EC | gene rule | PMID
rxn04779 | H2O + H+ + Cyromazine <=> NH3 + N-Cyclopropylammeline | cytosol | 3.5.4.- | 1194971_._3_._peg_._687 | -
rxn04780 | H2O + H+ + N-Cyclopropylammeline <=> NH3 + N-Cyclopropylammelide | cytosol | 3.5.4.- | 1194971_._3_._peg_._687 | -
rxn04781 | H2O + H+ + N-Cyclopropylammelide <=> Cyanuric acid + Cyclopropylamine | cytosol | 3.5.4.- | 1194971_._3_._peg_._687 | -
biuret amidohydrolase | H2O + Biuret <=> NH3 + Allophanate | cytosol | 3.5.1.84 | 1194971_._3_._peg_._376 or 1194971_._3_._peg_._657 | -

Genes: 1194971_._3_._peg_._687, 1194971_._3_._peg_._376, 1194971_._3_._peg_._657